acetate conversion to acetyl-CoA in Flavonifractor plautii
Subsystem of YL31 (AGStecher/OMM12-Resource), a genome-scale metabolic model of Flavonifractor plautii. It holds 3 reactions.

- ATP + CoA + Acetate -> PPi + H+ + AMP + Acetyl-CoA in the cytosol. Acetate:CoA ligase (AMP-forming) (EC 6.2.1.1), no gene assigned.
- ATP + Acetate -> PPi + Acetyl adenylate in the cytosol. ATP:acetate adenylyltransferase (EC 6.2.1.1), no gene assigned.
- CoA + Acetyl adenylate -> H+ + AMP + Acetyl-CoA in the cytosol. acetyl adenylate:CoA acetyltransferase (EC 6.2.1.1), no gene assigned.